One subsystem of AGORA2 Acinetobacter haemolyticus NIPH 261, a genome-scale metabolic model of Acinetobacter haemolyticus NIPH 261, version 2.01: 6 reactions and 17 genes.

1. 3, 4-Dihydroxyphenylethyleneglycol:NAD+ Oxidoreductase, EC 1.1.1.1
   3,4-Dihydroxymandelaldehyde + H+ + NADH <-> 3,4-Dihydroxyphenylethyleneglycol + NAD+  (cytosol)
   Genes: g.31235.CDS.1521 or g.31235.CDS.41 or g.31235.CDS.2363 or g.31235.CDS.2678

2. 5 carboxymethyl 2 hydroxymuconate delta isomerase, EC 5.3.3.10
   5-Carboxymethyl-2-hydroxymuconate <-> 5-Carboxy-2-oxohept-3-enedioate  (cytosol)
   Genes: g.31235.CDS.2961

3. Arogenate dehydrogenase (NAD+), EC 1.3.1.43
   L-Arogenate + NAD+ <-> CO2 + NADH + L-tyrosine  (cytosol)
   Genes: 1217986.3.2275_23.peg

4. Tyrosine Transaminase, EC 2.6.1.1, 2.6.1.5, 2.6.1.57, 2.6.1.9
   2-Oxoglutarate + L-tyrosine <-> 3-(4-hydroxyphenyl)pyruvate + L-glutamate  (cytosol)
   Genes: 1217986.3.1539_21.peg or 1217986.3.1749_21.peg or 1217986.3.2069_21.peg or 1217986.3.2214_21.peg or 1217986.3.2953_20.peg or 1217986.3.3345_16.peg or 1217986.3.693_21.peg or 1217986.3.721_21.peg or 1217986.3.730_21.peg or 1217986.3.781_21.peg

5. prephenate dehydrogenase, EC 1.3.1.12
   NAD+ + Prephenate -> 3-(4-hydroxyphenyl)pyruvate + CO2 + NADH  (cytosol)
   Genes: 1217986.3.2275_23.peg

6. PrephenateNADP+ oxidoreductase(decarboxylating), EC 1.3.1.13
   NADP+ + Prephenate -> 3-(4-hydroxyphenyl)pyruvate + CO2 + NADPH  (cytosol)
   Genes: g.31235.CDS.2222

Subsystem: Tyrosine metabolism